Organism: Mus musculus
Category: Metabolite Pathway / Metabolic

Reactions and transport
1. NADH + Dihydroxyacetone phosphate + Hydrogen Ion => NAD + Glycerol 3-phosphate; catalysed by Glycerol-3-phosphate dehydrogenase [NAD(+)], cytoplasmic (Gpd1)
2. Glycerol 3-phosphate + cis-Vaccenoyl-CoA => Coenzyme A + LPA(18:1(11Z)/0:0); catalysed by Glycerol-3-phosphate acyltransferase 1, mitochondrial (Gpam)
3. Transport: LPA(18:1(11Z)/0:0) [Mitochondrial Outer Membrane] => LPA(18:1(11Z)/0:0) [Endoplasmic Reticulum Membrane]
4. Tetracosanoyl-CoA + LPA(18:1(11Z)/0:0) => Coenzyme A + PA(18:1(11Z)/24:0); catalysed by 1-acyl-sn-glycerol-3-phosphate acyltransferase beta (Agpat2)
5. Water + PA(18:1(11Z)/24:0) => DG(18:1(11Z)/24:0/0:0) + Phosphate; catalysed by Phosphatidate phosphatase LPIN1 (Lpin1)
6. Tetracosanoyl-CoA + DG(18:1(11Z)/24:0/0:0) => Coenzyme A + TG(18:1(11Z)/24:0/24:0); catalysed by Diacylglycerol O-acyltransferase 1 (Dgat1)

Linked pathways
Glycolysis via Dihydroxyacetone phosphate

Proteins
Diacylglycerol O-acyltransferase 1 (Dgat1, Q9Z2A7); Glycerol-3-phosphate acyltransferase 1, mitochondrial (Gpam, Q61586); Phosphatidate phosphatase LPIN1 (Lpin1, Q91ZP3); 1-acyl-sn-glycerol-3-phosphate acyltransferase beta (Agpat2, Q8K3K7); Glycerol-3-phosphate dehydrogenase [NAD(+)], cytoplasmic (Gpd1, P13707)

Metabolites
Coenzyme A; DG(18:1(11Z)/24:0/0:0); Dihydroxyacetone phosphate; Glycerol 3-phosphate; Hydrogen Ion; LPA(18:1(11Z)/0:0); NAD; NADH; PA(18:1(11Z)/24:0); Phosphate; TG(18:1(11Z)/24:0/24:0); Tetracosanoyl-CoA; Water; cis-Vaccenoyl-CoA

Description
A triglyceride (TG, triacylglycerol, TAG, or triacylglyceride) is an ester derived from glycerol and three fatty acids. Triglycerides are the main constituents of body fat in humans and other animals, as well as vegetable fat. They are also present in the blood to enable the bidirectional transference of adipose fat and blood glucose from the liver, and are a major component of human skin oils (Wikipedia). De novo biosynthesis of triglycerides is also known as the phosphatidic acid pathway, and it is mainly associated with the liver and adipose tissue. All membrane-localized enzymes are coloured dark green in the image. First, dihydroxyacetone phosphate (or glycerone phosphate) from glycolysis is used by the cytosolic enzyme glycerol-3-phosphate dehydrogenase [NAD(+)] to synthesize sn-glycerol 3-phosphate. Second, the mitochondrial outer membrane enzyme glycerol-3-phosphate acyltransferase esterifies an acyl-group to the sn-1 position of sn-glycerol 3-phosphate to form 1-acyl-sn-glycerol 3-phosphate (lysophosphatidic acid or LPA). The next three steps are localized to the endoplasmic reticulum membrane. The enzyme 1-acyl-sn-glycerol-3-phosphate acyltransferase converts LPA into phosphatidic acid (1,2-diacyl-sn-glycerol 3-phosphate) by esterifying an acyl-group to the sn-2 position of the glycerol backbone. Next, magnesium-dependent phosphatidate phosphatase catalyzes the conversion of phosphatidic acid into diacylglycerol. Last, the enzyme diacylglycerol O-acyltransferase synthesizes triacylglycerol from diacylglycerol and a fatty acyl-CoA.

References
PMID 8944226, PMID 3027100, PMID 3755721, PMID 3015943, PMID 11792863, PMID 11138012, PMID 16141072

Pathway: De Novo Triacylglycerol Biosynthesis TG(18:1(11Z)/24:0/24:0) (SMP0066370, PW067380)